One subsystem of 680.0 (lanl/friendlyNets), a genome-scale metabolic model of Vibrio campbellii: 9 reactions and 8 genes.
The model file names no subsystems; reactions are grouped by the subsystem or pathway that their identifiers have in BiGG, VMH, KEGG or MetaCyc, so a group may be only a fragment of its pathway.

- 5-Methyltetrahydrofolate + NADP ⇌ 5-10-Methylenetetrahydrofolate + NADPH + H+ in the cytosol. 5-methyltetrahydrofolate:NADP+ oxidoreductase (EC 1.5.1.20), encoded by metF [WP_005432740.1].
- NADP + 5-10-Methylenetetrahydrofolate ⇌ 5-10-Methenyltetrahydrofolate + NADPH in the cytosol. 5,10-methylenetetrahydrofolate:NADP+ oxidoreductase (EC 1.5.1.5), encoded by folD [WP_005430847.1].
- H2O + 5-10-Methenyltetrahydrofolate ⇌ H+ + 10-Formyltetrahydrofolate in the cytosol. 5,10-Methenyltetrahydrofolate 5-hydrolase(decyclizing) (EC 3.5.4.9), encoded by folD [WP_005430847.1].
- N-Formyl-GAR + 2 H+ + Tetrahydrofolate ⇌ GAR + H2O + 5-10-Methenyltetrahydrofolate in the cytosol. rxn03005 (EC 2.1.2.2), encoded by WP_047481380.1.
- H2O + 5-10-Methenyltetrahydrofolate ⇌ H+ + 5-Formyltetrahydrofolate in the cytosol. S-Aminomethyldihydrolipoylprotein:(6S)-tetrahydrofolate aminomethyltransferase (ammonia-forming) (EC 2.1.2.10), encoded by WP_038865388.1 or C1N50_RS19990 [WP_045395767.1].
- 5-Formyltetrahydrofolate + ATP → ADP + Phosphate + 5-10-Methenyltetrahydrofolate in the cytosol. 5-Formyltetrahydrofolate cyclo-ligase (ADP-forming) (EC 6.3.3.2), encoded by WP_005531620.1.
- ATP + Formate + Tetrahydrofolate → ADP + Phosphate + 10-Formyltetrahydrofolate in the cytosol. Formate:tetrahydrofolate ligase (ADP-forming) (EC 6.3.4.3), encoded by WP_077263111.1.
- NADP + Tetrahydrofolate ⇌ NADPH + H+ + Dihydrofolate in the cytosol. 5,6,7,8-Tetrahydrofolate:NADP+ oxidoreductase (EC 1.5.1.3), encoded by WP_012126916.1.
- Dihydrofolate + NADP ⇌ Folate + NADPH + H+ in the cytosol. Dihydrofolate:NADP+ oxidoreductase (EC 1.5.1.3), encoded by WP_012126916.1.

Genes: metF, folD, WP_005531620.1, WP_077263111.1, WP_047481380.1, WP_038865388.1, C1N50_RS19990, WP_012126916.1

Subsystem: One carbon pool by folate